OcolligataOC4 (maureencarey/paradigm): Cell Envelope Biosynthesis
Organism: an organism or community that the file does not name
28 reactions and 8 genes.
The model file names no subsystems; reactions are grouped by the subsystem or pathway that their identifiers have in BiGG, VMH, KEGG or MetaCyc, so a group may be only a fragment of its pathway.

- 3-Oxododecanoyl-[acyl-carrier protein] + H+ + NADPH → (R)-3-Hydroxydodecanoyl-[acyl-carrier protein] + NADP+ in the cytosol. 3-oxoacyl-[acyl-carrier-protein] reductase (n-C12:0) (EC 2.3.1.-, 2.3.1.86, 2.3.1.85, 1.1.1.100), encoded by M896_050480-t26_1-p1 or M896_091150-t26_1-p1.
- 3-oxo-cis-myristol-7-eoyl-[acyl-carrier protein] + H+ + NADPH → (R)-3-hydroxy-cis-myristol-7-eoyl-[acyl-carrier protein] + NADP+ in the cytosol. 3-oxoacyl-[acyl-carrier-protein] reductase (n-C14:1) (EC 1.1.1.100), encoded by M896_050480-t26_1-p1 or M896_091150-t26_1-p1.
- 3-oxo-cis-palm-9-eoyl-[acyl-carrier protein] + H+ + NADPH → (R)-3-hydroxy-cis-palm-9-eoyl-[acyl-carrier protein] + NADP+ in the cytosol. 3-oxoacyl-[acyl-carrier-protein] reductase (n-C16:1) (EC 1.1.1.100), encoded by M896_050480-t26_1-p1 or M896_091150-t26_1-p1.
- Acyl carrier protein + ATP + Octadecenoate (n-C18:1) → AMP + Cis-octadec-11-enoyl-[acyl-carrier protein] (n-C18:1) + Diphosphate in the cytosol. Acyl-[acyl-carrier-protein] synthetase  (n-C18:1), encoded by M896_050830-t26_1-p1.
- Acyl carrier protein + ATP + Octadecanoate (n-C18:0) → AMP + Octadecanoyl-ACP (n-C18:0ACP) + Diphosphate in the cytosol. Acyl-[acyl-carrier-protein] synthetase  (n-C18:0) (EC 6.2.1.20), encoded by M896_050830-t26_1-p1.
- Acyl carrier protein + ATP + Octanoate (n-C8:0) → AMP + Octanoyl-ACP (n-C8:0ACP) + Diphosphate in the cytosol. Acyl-[acyl-carrier-protein] synthetase  (n-C8:0) (EC 6.2.1.), encoded by M896_050830-t26_1-p1.
- Acetyl-CoA + D-Glucosamine 1-phosphate → N-Acetyl-D-glucosamine 1-phosphate + CoA + H+ in the cytosol. Glucosamine-1-phosphate N-acetyltransferase (EC 2.3.1.157, 2.3.1.4), encoded by M896_120560-t26_1-p1.
- N-Acetyl-D-glucosamine 1-phosphate + H+ + UTP → Diphosphate + UDP-N-acetyl-D-glucosamine in the cytosol. UDP-N-acetylglucosamine diphosphorylase (EC 2.7.7.23), encoded by M896_120560-t26_1-p1 or M896_121670-t26_1-p1.
- GDP + H+ + D-Mannose 1-phosphate → GDP-D-mannose + Phosphate in the cytosol. Mannose-1-phosphate guanylyltransferase (GDP) (EC 2.7.7.22), encoded by M896_120560-t26_1-p1.
- 3-Oxotetradecanoyl-[acyl-carrier protein] + H+ + NADPH → (R)-3-Hydroxytetradecanoyl-[acyl-carrier protein] + NADP+ in the cytosol. 3-oxoacyl-[acyl-carrier-protein] reductase (n-C14:0) (EC 2.3.1.-, 2.3.1.86, 2.3.1.85, 1.1.1.100), encoded by M896_050480-t26_1-p1 or M896_091150-t26_1-p1.
- 3-Oxooctanoyl-[acyl-carrier protein] + H+ + NADPH → (R)-3-Hydroxyoctanoyl-[acyl-carrier protein] + NADP+ in the cytosol. 3-oxoacyl-[acyl-carrier-protein] reductase (n-C8:0) (EC 2.3.1.-, 2.3.1.86, 2.3.1.85, 1.1.1.100), encoded by M896_050480-t26_1-p1 or M896_091150-t26_1-p1.
- Acyl carrier protein + ATP + Tetradecanoate (n-C14:0) → AMP + Myristoyl-ACP (n-C14:0ACP) + Diphosphate in the cytosol. Acyl-[acyl-carrier-protein] synthetase (n-C14:0) (EC 6.2.1.20), encoded by M896_050830-t26_1-p1.
- Acyl carrier protein + ATP + Hexadecanoate (n-C16:0) → AMP + Palmitoyl-ACP (n-C16:0ACP) + Diphosphate in the cytosol. Acyl-[acyl-carrier-protein] synthetase  (n-C16:0) (EC 6.2.1.20), encoded by M896_050830-t26_1-p1.
- Acyl carrier protein + ATP + Hexadecenoate (n-C16:1) → AMP + Cis-hexadec-9-enoyl-[acyl-carrier protein] (n-C16:1) + Diphosphate in the cytosol. Acyl-[acyl-carrier-protein] synthetase  (n-C16:1), encoded by M896_050830-t26_1-p1.
- Acyl carrier protein + ATP + Dodecanoate (n-C12:0) → AMP + Dodecanoyl-ACP (n-C12:0ACP) + Diphosphate in the cytosol. Acyl-[acyl-carrier-protein] synthetase  (n-C12:0) (EC 6.2.1.), encoded by M896_050830-t26_1-p1.
- D-Glucose 1-phosphate + H+ + UTP → Diphosphate + UDPglucose in the cytosol. UTP-glucose-1-phosphate uridylyltransferase (irreversible) (EC 2.7.7.64, 2.7.7.9), encoded by M896_031460-t26_1-p1 or M896_120560-t26_1-p1.
- 3-oxo-cis-dodec-5-enoyl-[acyl-carrier protein] + H+ + NADPH → (R)-3-hydroxy-cis-dodec-5-enoyl-[acyl-carrier protein] + NADP+ in the cytosol. 3-oxoacyl-[acyl-carrier-protein] reductase (n-C12:1) (EC 1.1.1.100), encoded by M896_050480-t26_1-p1 or M896_091150-t26_1-p1.
- 3-Oxohexadecanoyl-[acyl-carrier protein] + H+ + NADPH → R-3-hydroxypalmitoyl-[acyl-carrier protein] + NADP+ in the cytosol. 3-oxoacyl-[acyl-carrier-protein] reductase (n-C16:0) (EC 2.3.1.-, 2.3.1.86, 2.3.1.85, 1.1.1.100), encoded by M896_050480-t26_1-p1 or M896_091150-t26_1-p1.
- 3-Oxooctadecanoyl-[acyl-carrier protein] + H+ + NADPH → (R)-3-Hydroxyoctadecanoyl-[acyl-carrier protein] + NADP+ in the cytosol. 3-oxoacyl-[acyl-carrier-protein] reductase (n-C18:0) (EC 1.1.1.100), encoded by M896_050480-t26_1-p1 or M896_091150-t26_1-p1.
- DTTP + D-Glucose 1-phosphate + H+ → DTDPglucose + Diphosphate in the cytosol. Glucose-1-phosphate thymidylyltransferase (EC 2.7.7.24), encoded by M896_120560-t26_1-p1.
- D-Glucosamine 1-phosphate → D-Glucosamine 6-phosphate in the cytosol. Phosphoglucosamine mutase (EC 5.4.2.10), encoded by M896_010540-t26_1-p1.
- 3-Oxodecanoyl-[acyl-carrier protein] + H+ + NADPH → (R)-3-Hydroxydecanoyl-[acyl-carrier protein] + NADP+ in the cytosol. 3-oxoacyl-[acyl-carrier-protein] reductase (n-C10:0) (EC 2.3.1.-, 2.3.1.86, 2.3.1.85, 1.1.1.100), encoded by M896_050480-t26_1-p1 or M896_091150-t26_1-p1.
- 3-oxo-cis-vacc-11-enoyl-[acyl-carrier protein] + H+ + NADPH → (R)-3-hydroxy-cis-vacc-11-enoyl-[acyl-carrier protein] + NADP+ in the cytosol. 3-oxoacyl-[acyl-carrier-protein] reductase (n-C18:1) (EC 1.1.1.100), encoded by M896_050480-t26_1-p1 or M896_091150-t26_1-p1.
- Acetoacetyl-ACP + H+ + NADPH → (3R)-3-Hydroxyacyl-[acyl-carrier protein] + NADP+ in the cytosol. 3-oxoacyl-[acyl-carrier-protein] reductase (n-C4:0) (EC 1.1.1.100), encoded by M896_050480-t26_1-p1 or M896_091150-t26_1-p1.
- 3-Oxohexanoyl-[acyl-carrier protein] + H+ + NADPH → (R)-3-Hydroxyhexanoyl-[acyl-carrier protein] + NADP+ in the cytosol. 3-oxoacyl-[acyl-carrier-protein] reductase (n-C6:0) (EC 2.3.1.-, 2.3.1.86, 2.3.1.85, 1.1.1.100), encoded by M896_050480-t26_1-p1 or M896_091150-t26_1-p1.
- Acyl carrier protein + ATP + Tetradecenoate (n-C14:1) → AMP + Diphosphate + Cis-tetradec-7-enoyl-[acyl-carrier protein] (n-C14:1) in the cytosol. Acyl-[acyl-carrier-protein] synthetase  (n-C14:1) (EC 6.2.1.20), encoded by M896_050830-t26_1-p1.
- Acyl carrier protein + ATP + Decanoate (n-C10:0) → AMP + Decanoyl-ACP (n-C10:0ACP) + Diphosphate in the cytosol. Acyl-[acyl-carrier-protein] synthetase  (n-C10:0) (EC 6.2.1.20), encoded by M896_050830-t26_1-p1.
- D-Fructose 6-phosphate + L-Glutamine → D-Glucosamine 6-phosphate + L-Glutamate in the cytosol. Glutamine-fructose-6-phosphate transaminase (EC 2.6.1.16), encoded by M896_081250-t26_1-p1.

Genes: M896_050480-t26_1-p1, M896_091150-t26_1-p1, M896_050830-t26_1-p1, M896_120560-t26_1-p1, M896_031460-t26_1-p1, M896_010540-t26_1-p1, M896_121670-t26_1-p1, M896_081250-t26_1-p1